Porphyrin and chlorophyll metabolism in Amedibacillus dolichus DSM 3991
Subsystem of . (ModelSEED/MicrobiomeNotebooks), a genome-scale metabolic model of Amedibacillus dolichus DSM 3991. It holds 6 reactions.
The model file names no subsystems; reactions are grouped by the subsystem or pathway that their identifiers have in BiGG, VMH, KEGG or MetaCyc, so a group may be only a fragment of its pathway.

1. ATP:cobinamide Cobeta-adenosyltransferase (rxn05029_c0), EC 2.5.1.17
   ATP + H+ + Cobinamide => Triphosphate + Adenosyl cobinamide  (cytosol)

2. rxn04413 (rxn04413_c0), EC 2.7.1.156
   Adenosyl cobinamide + GTP => GDP + H+ + Adenosyl cobinamide phosphate  (cytosol)

3. Adenosyl cobinamide phosphate guanyltransferase (rxn03537_c0), EC 2.7.7.62
   Adenosyl cobinamide phosphate + GTP => Adenosylcobinamide-GDP + PPi + H+  (cytosol)

4. Adenosylcobalamin 5'-phosphate synthase (rxn03538_c0), EC 2.7.8.26
   alpha-Ribazole + Adenosylcobinamide-GDP => H+ + GMP + Calomide  (cytosol)

5. Nicotinate-nucleotide:dimethylbenzimidazole phospho-D-ribosyltransferase (rxn02897_c0), EC 2.4.2.21
   Nicotinate ribonucleotide + Dimethylbenzimidazole => H+ + Niacin + alpha-Ribazole 5'-phosphate  (cytosol)

6. alpha-ribazole 5-phosphate phosphatase (rxn03150_c0), EC 3.1.3.73
   alpha-Ribazole 5'-phosphate + H2O => alpha-Ribazole + Phosphate  (cytosol)